Pathway: Biosynthesis of nucleotide sugars - Hydrogenophaga pseudoflava
KEGG pathway hpse01250
Organism: Hydrogenophaga pseudoflava (Prokaryotes > Bacteria > Betaproteobacteria > Hydrogenophaga)
The steps and any description are KEGG's general ones. This genome's genes are matched to them by orthology.
Class: Pathway map

## UDP-MurNAc biosynthesis, Fru-6P => UDP-MurNAc (module M00995, complete in this genome)
1. D-Fructose 6-phosphate => D-Glucosamine 6-phosphate. L-Glutamine + D-Fructose 6-phosphate <=> L-Glutamate + D-Glucosamine 6-phosphate (R00768, EC 2.6.1.16). Catalysed by glutamine---fructose-6-phosphate transaminase (isomerizing): glmS (HPF_20510).
2. D-Glucosamine 6-phosphate => alpha-D-Glucosamine 1-phosphate. alpha-D-Glucosamine 1-phosphate <=> D-Glucosamine 6-phosphate (R02060, EC 5.4.2.10). Catalysed by phosphoglucosamine mutase: glmM (HPF_14505).
3. alpha-D-Glucosamine 1-phosphate => N-Acetyl-alpha-D-glucosamine 1-phosphate. Acetyl-CoA + alpha-D-Glucosamine 1-phosphate <=> CoA + N-Acetyl-alpha-D-glucosamine 1-phosphate (R05332, EC 2.3.1.157). Catalysed by bifunctional UDP-N-acetylglucosamine pyrophosphorylase / glucosamine-1-phosphate N-acetyltransferase: glmU2 (HPF_20525).
4. N-Acetyl-alpha-D-glucosamine 1-phosphate => UDP-N-acetyl-alpha-D-glucosamine. UTP + N-Acetyl-alpha-D-glucosamine 1-phosphate <=> Diphosphate + UDP-N-acetyl-alpha-D-glucosamine (R00416, EC 2.7.7.23). Catalysed by bifunctional UDP-N-acetylglucosamine pyrophosphorylase / glucosamine-1-phosphate N-acetyltransferase: glmU2.
5. UDP-N-acetyl-alpha-D-glucosamine => UDP-N-acetyl-3-(1-carboxyvinyl)-D-glucosamine. Phosphoenolpyruvate + UDP-N-acetyl-alpha-D-glucosamine <=> UDP-N-acetyl-3-(1-carboxyvinyl)-D-glucosamine + Orthophosphate (R00660, EC 2.5.1.7). Catalysed by UDP-N-acetylglucosamine 1-carboxyvinyltransferase: murA (HPF_19710).
6. UDP-N-acetyl-3-(1-carboxyvinyl)-D-glucosamine => UDP-N-acetylmuramate. UDP-N-acetylmuramate + NAD+ <=> UDP-N-acetyl-3-(1-carboxyvinyl)-D-glucosamine + NADH + H+ (R03191, EC 1.3.1.98). Catalysed by UDP-N-acetylmuramate dehydrogenase: murB (HPF_07280). Alternatively: UDP-N-acetylmuramate + NADP+ <=> UDP-N-acetyl-3-(1-carboxyvinyl)-D-glucosamine + NADPH + H+ (R03192, EC 1.3.1.98). Catalysed by UDP-N-acetylmuramate dehydrogenase: murB.

## CMP-KDO biosynthesis, ribulose-5P => CMP-KDO (module M00063, complete in this genome)
1. D-Ribulose 5-phosphate => D-Arabinose 5-phosphate. D-Arabinose 5-phosphate <=> D-Ribulose 5-phosphate (R01530, EC 5.3.1.13). Catalysed by arabinose-5-phosphate isomerase: kdsD2 (HPF_23140).
2. D-Arabinose 5-phosphate => 3-Deoxy-D-manno-octulosonate 8-phosphate. 3-Deoxy-D-manno-octulosonate 8-phosphate + Orthophosphate <=> Phosphoenolpyruvate + D-Arabinose 5-phosphate + H2O (R03254, EC 2.5.1.55). Catalysed by 2-dehydro-3-deoxyphosphooctonate aldolase (KDO 8-P synthase): kdsA (HPF_17715).
3. 3-Deoxy-D-manno-octulosonate 8-phosphate => 3-Deoxy-D-manno-octulosonate. 3-Deoxy-D-manno-octulosonate 8-phosphate + H2O <=> 3-Deoxy-D-manno-octulosonate + Orthophosphate (R03350, EC 3.1.3.45). Catalysed by 3-deoxy-D-manno-octulosonate 8-phosphate phosphatase (KDO 8-P phosphatase): kdsC (HPF_23135).
4. 3-Deoxy-D-manno-octulosonate => CMP-3-deoxy-D-manno-octulosonate. CTP + 3-Deoxy-D-manno-octulosonate <=> Diphosphate + CMP-3-deoxy-D-manno-octulosonate (R03351, EC 2.7.7.38). Catalysed by 3-deoxy-manno-octulosonate cytidylyltransferase (CMP-KDO synthetase): kdsB (HPF_13505).

## dTDP-L-Rha biosynthesis, Glc-1P => dTDP-L-Rha (module M00793, complete in this genome)
1. D-Glucose 1-phosphate => dTDP-glucose. dTTP + D-Glucose 1-phosphate <=> Diphosphate + dTDP-glucose (R02328, EC 2.7.7.24). Catalysed by glucose-1-phosphate thymidylyltransferase: rmlA1 (HPF_17845).
2. dTDP-glucose => dTDP-4-oxo-6-deoxy-D-glucose. dTDP-glucose <=> dTDP-4-oxo-6-deoxy-D-glucose + H2O (R06513, EC 4.2.1.46). Catalysed by dTDP-glucose 4,6-dehydratase: rfbB (HPF_17835).
3. dTDP-4-oxo-6-deoxy-D-glucose <=> dTDP-4-dehydro-beta-L-rhamnose (R06514, EC 5.1.3.13). Catalysed by dTDP-4-dehydrorhamnose 3,5-epimerase: rfbC (HPF_15465), rmlC (HPF_17850).
4. dTDP-4-dehydro-beta-L-rhamnose => dTDP-L-rhamnose. dTDP-L-rhamnose + NADP+ <=> dTDP-4-dehydro-beta-L-rhamnose + NADPH + H+ (R02777, EC 1.1.1.133). Catalysed by dTDP-4-dehydrorhamnose reductase: rfbD (HPF_17840).

## UDP-Glc biosynthesis, Glc => UDP-Glc (module M00549, complete in this genome)
1. alpha-D-Glucose => alpha-D-Glucose 6-phosphate. ATP + alpha-D-Glucose <=> ADP + alpha-D-Glucose 6-phosphate (R01786, EC 2.7.1.2). Catalysed by glucokinase: glk (HPF_20660).
2. alpha-D-Glucose 6-phosphate => D-Glucose 1-phosphate. D-Glucose 1-phosphate <=> alpha-D-Glucose 6-phosphate (R00959, EC 5.4.2.2). Catalysed by phosphoglucomutase: pgm (HPF_02260).
3. D-Glucose 1-phosphate => UDP-glucose. UTP + D-Glucose 1-phosphate <=> Diphosphate + UDP-glucose (R00289, EC 2.7.7.9). Catalysed by UTP--glucose-1-phosphate uridylyltransferase: gtaB (HPF_18745).

## UDP-QuiNAc biosynthesis, UDP-GlcNAc => UDP-QuiNAc (module M01009, complete in this genome)
1. UDP-N-acetyl-alpha-D-glucosamine => UDP-2-acetamido-4-dehydro-2,6-dideoxyglucose. UDP-N-acetyl-alpha-D-glucosamine <=> UDP-2-acetamido-4-dehydro-2,6-dideoxyglucose + H2O (R10266, EC 4.2.1.135). Catalysed by UDP-N-acetylglucosamine 4,6-dehydratase: pglF (HPF_17920).
2. UDP-2-acetamido-4-dehydro-2,6-dideoxyglucose => UDP-2-acetamido-2,6-dideoxy-alpha-D-glucose. UDP-2-acetamido-4-dehydro-2,6-dideoxyglucose + NADPH + H+ <=> UDP-2-acetamido-2,6-dideoxy-alpha-D-glucose + NADP+ (R12556, EC 1.1.1.426). Catalysed by UDP-N-acetyl-alpha-D-quinovosamine dehydrogenase: HPF_17910. Alternatively: UDP-2-acetamido-4-dehydro-2,6-dideoxyglucose + NADH + H+ <=> UDP-2-acetamido-2,6-dideoxy-alpha-D-glucose + NAD+ (R12760, EC 1.1.1.426). Catalysed by UDP-N-acetyl-alpha-D-quinovosamine dehydrogenase: HPF_17910.

## GDP-Man biosynthesis, Fru-6P => GDP-Man (module M01000, complete in this genome)
1. D-Fructose 6-phosphate <=> D-Mannose 6-phosphate. D-Mannose 6-phosphate <=> D-Fructose 6-phosphate (R00772, EC 5.3.1.8). Catalysed by mannose-1-phosphate guanylyltransferase / mannose-6-phosphate isomerase: rfbM (HPF_17855).
2. D-Mannose 6-phosphate <=> D-Mannose 1-phosphate (R01818, EC 5.4.2.8). Catalysed by phosphomannomutase: algC (HPF_18180).
3. D-Mannose 1-phosphate => GDP-mannose. GTP + D-Mannose 1-phosphate <=> Diphosphate + GDP-mannose (R00885, EC 2.7.7.13). Catalysed by mannose-1-phosphate guanylyltransferase / mannose-6-phosphate isomerase: rfbM.

## GDP-6-deoxy-Tal biosynthesis, GDP-Man => GDP-6-deoxy-Tal (module M01019, complete in this genome)
1. GDP-mannose => GDP-4-dehydro-6-deoxy-D-mannose. GDP-mannose <=> GDP-4-dehydro-6-deoxy-D-mannose + H2O (R00888, EC 4.2.1.47). Catalysed by GDPmannose 4,6-dehydratase: gmd (HPF_17880).
2. GDP-4-dehydro-6-deoxy-D-mannose => GDP-6-deoxy-D-talose. GDP-6-deoxy-D-talose + NAD+ <=> GDP-4-dehydro-6-deoxy-D-mannose + NADH + H+ (R03396, EC 1.1.1.135). Catalysed by GDP-6-deoxy-D-talose 4-dehydrogenase: tld (HPF_17885). Alternatively: GDP-6-deoxy-D-talose + NADP+ <=> GDP-4-dehydro-6-deoxy-D-mannose + NADPH + H+ (R03398, EC 1.1.1.135). Catalysed by GDP-6-deoxy-D-talose 4-dehydrogenase: tld.

## UDP-GlcA/GalA biosynthesis, UDP-Glc => UDP-GlcA => UDP-GalA (module M00999, complete in this genome)
1. UDP-glucose => UDP-glucuronate. UDP-glucose + H2O + 2 NAD+ <=> UDP-glucuronate + 2 NADH + 2 H+ (R00286, EC 1.1.1.22). Catalysed by UDPglucose 6-dehydrogenase: ugd (HPF_17805).
2. UDP-glucuronate <=> UDP-D-galacturonate (R01385, EC 5.1.3.6). Catalysed by UDP-glucuronate 4-epimerase: HPF_22570.

## UDP-MurNAc biosynthesis, anhMurNAc => UDP-MurNAc (module M00996, partly present)
1. 1,6-Anhydro-N-acetyl-beta-muramate => N-Acetylmuramic acid 6-phosphate. Reaction R12755. No gene is listed for this step.
2. N-Acetylmuramic acid 6-phosphate => N-Acetylmuramate. N-Acetylmuramic acid 6-phosphate + H2O <=> N-Acetylmuramate + Orthophosphate (R11785, EC 3.1.3.105). Catalysed by N-acetyl-D-muramate 6-phosphate phosphatase: gph2 (HPF_17185).
3. N-Acetylmuramate => N-Acetylmuramic acid alpha-1-phosphate. N-Acetylmuramate + ATP <=> N-Acetylmuramic acid alpha-1-phosphate + ADP (R11024, EC 2.7.1.221). Catalysed by N-acetylmuramate 1-kinase: HPF_23035.
4. N-Acetylmuramic acid alpha-1-phosphate => UDP-N-acetylmuramate. N-Acetylmuramic acid alpha-1-phosphate + UTP <=> UDP-N-acetylmuramate + Diphosphate (R11025, EC 2.7.7.99). Catalysed by N-acetyl-alpha-D-muramate 1-phosphate uridylyltransferase: hddC (HPF_22905).

## GDP-DDmanHep biosynthesis, sedoheptulose-7P => GDP-DDmanHep (module M01028, partly present)
1. Sedoheptulose 7-phosphate <=> D-glycero-alpha-D-manno-Heptose 7-phosphate (R09769, EC 5.3.1.28). Catalysed by D-sedoheptulose 7-phosphate isomerase: gmhA (HPF_02615).
2. D-glycero-alpha-D-manno-Heptose 7-phosphate => D-glycero-alpha-D-manno-Heptose 1,7-bisphosphate. Reaction R09770. No gene is listed for this step.
3. D-glycero-alpha-D-manno-Heptose 1,7-bisphosphate => D-glycero-alpha-D-manno-Heptose 1-phosphate. D-glycero-alpha-D-manno-Heptose 1,7-bisphosphate + H2O <=> D-glycero-alpha-D-manno-Heptose 1-phosphate + Orthophosphate (R09771, EC 3.1.3.83). Catalysed by D-glycero-D-manno-heptose 1,7-bisphosphate phosphatase: HPF_21195.
4. D-glycero-alpha-D-manno-Heptose 1-phosphate => GDP-D-glycero-alpha-D-manno-heptose. Reaction R09772. No gene is listed for this step.

## Further reactions
Sedoheptulose 7-phosphate <=> D-glycero-beta-D-manno-Heptose 7-phosphate (R05645, EC 5.3.1.28). Catalysed by D-sedoheptulose 7-phosphate isomerase: gmhA.
D-glycero-beta-D-manno-Heptose 1,7-bisphosphate => D-glycero-beta-D-manno-Heptose 1-phosphate. D-glycero-beta-D-manno-Heptose 1,7-bisphosphate + H2O <=> D-glycero-beta-D-manno-Heptose 1-phosphate + Orthophosphate (R05647, EC 3.1.3.82). Catalysed by D-glycero-D-manno-heptose 1,7-bisphosphate phosphatase: HPF_21195.
D-Glucose 1-phosphate => CDP-glucose. CTP + D-Glucose 1-phosphate <=> Diphosphate + CDP-glucose (R00956, EC 2.7.7.33). Catalysed by glucose-1-phosphate cytidylyltransferase: rfbF (HPF_15450).
CDP-4-dehydro-6-deoxy-D-glucose => CDP-4-dehydro-3,6-dideoxy-D-glucose. CDP-4-dehydro-3,6-dideoxy-D-glucose + NAD+ + H2O <=> CDP-4-dehydro-6-deoxy-D-glucose + NADH + H+ (R03391, EC 1.17.1.1). Catalysed by CDP-4-dehydro-6-deoxyglucose reductase, E3: ascD (HPF_04790).
CDP-4-dehydro-6-deoxy-D-glucose => CDP-4-dehydro-3,6-dideoxy-D-glucose. CDP-4-dehydro-3,6-dideoxy-D-glucose + NADP+ + H2O <=> CDP-4-dehydro-6-deoxy-D-glucose + NADPH + H+ (R03392, EC 1.17.1.1). Catalysed by CDP-4-dehydro-6-deoxyglucose reductase, E3: ascD.
UDP-glucuronate => UDP-D-xylose. UDP-glucuronate <=> UDP-D-xylose + CO2 (R01384, EC 4.1.1.35). Catalysed by UDP-glucuronate decarboxylase: HPF_10785.
UDP-glucose <=> UDP-alpha-D-galactose (R00291, EC 5.1.3.2). Catalysed by UDP-glucose 4-epimerase: galE1 (HPF_10930).
D-Glucose 1-phosphate => ADP-glucose. ATP + D-Glucose 1-phosphate <=> Diphosphate + ADP-glucose (R00948, EC 2.7.7.27). Catalysed by glucose-1-phosphate adenylyltransferase: glgC (HPF_20815).
alpha-D-Glucose 6-phosphate <=> D-Fructose 6-phosphate (R13199, EC 5.3.1.9). Catalysed by glucose-6-phosphate isomerase: pgi (HPF_08850).
N-Acetyl-D-glucosamine => N-Acetyl-alpha-D-glucosamine 1-phosphate. N-Acetyl-D-glucosamine + ATP <=> N-Acetyl-alpha-D-glucosamine 1-phosphate + ADP (R08968, EC 2.7.1.162, 2.7.1.-). Catalysed by N-acetylmuramate 1-kinase: HPF_23035.
D-Fructose => D-Fructose 6-phosphate. ATP + D-Fructose <=> ADP + D-Fructose 6-phosphate (R00760, EC 2.7.1.4). Catalysed by fructokinase: kdgK (HPF_08875).

## Modules complete in this genome
CMP-KDO biosynthesis, ribulose-5P => CMP-KDO (M00063)
UDP-Glc biosynthesis, Glc => UDP-Glc (M00549)
dTDP-L-Rha biosynthesis, Glc-1P => dTDP-L-Rha (M00793)
UDP-GlcNAc biosynthesis, prokaryotes, Fru-6P => UDP-GlcNAc (M00909)
UDP-MurNAc biosynthesis, Fru-6P => UDP-MurNAc (M00995)
UDP-GlcA/GalA biosynthesis, UDP-Glc => UDP-GlcA => UDP-GalA (M00999)
UDP-QuiNAc biosynthesis, UDP-GlcNAc => UDP-QuiNAc (M01009)
GDP-Man biosynthesis, Fru-6P => GDP-Man (M01000)
GDP-6-deoxy-Tal biosynthesis, GDP-Man => GDP-6-deoxy-Tal (M01019)
